L-tryptophan biosynthesis in an organism or community that the file does not name
Subsystem of bin_134 (David-Lee86/min-com-choc), a genome-scale metabolic model of an organism or community that the file does not name. It holds 6 reactions and 8 genes.

reaction | equation | compartment | EC | gene rule | PMID
ANTHRANSYN-RXN: Chorismate pyruvate-lyase (amino-accepting) | chorismate + L-glutamine => H+ + anthranilate + L-glutamate + pyruvate | cytosol | - | (bin_134_contig35_920_1582_-) or (bin_134_contig35_1632_1997_-) or (bin_134_contig35_445_888_-) or (bin_134_contig1_5315_5611_+) or (bin_134_contig1_4076_5218_+) | -
PRTRANS-RXN: N-(5-Phospho-D-ribosyl)anthranilate:pyrophosphate | anthranilate + 5-phospho-α-D-ribose 1-diphosphate => N-(5-phosphoribosyl)-anthranilate + diphosphate | cytosol | - | (bin_134_contig138_1434_1811_-) or (bin_134_contig138_1051_1410_-) or (bin_134_contig138_779_1018_-) | -
PRAISOM-RXN: N-(5-Phospho-beta-D-ribosyl)anthranilate ketol-isomerase | N-(5-phosphoribosyl)-anthranilate => 1-(2-carboxyphenylamino)-1-deoxy-D-ribulose 5-phosphate | cytosol | - | (bin_134_contig35_920_1582_-) or (bin_134_contig35_445_888_-) or (bin_134_contig35_1632_1997_-) | -
IGPSYN-RXN: 1-(2-Carboxyphenylamino)-1-deoxy-D-ribulose-5-phosphate | H+ + 1-(2-carboxyphenylamino)-1-deoxy-D-ribulose 5-phosphate => (1S,2R)-1-C-(indol-3-yl)glycerol 3-phosphate + CO2 + H2O | cytosol | - | (bin_134_contig35_920_1582_-) or (bin_134_contig35_445_888_-) or (bin_134_contig35_1632_1997_-) | -
RXN0-2381: indole-3-glycerol-phosphate lyase | (1S,2R)-1-C-(indol-3-yl)glycerol 3-phosphate => indole + D-glyceraldehyde 3-phosphate | cytosol | - | (bin_134_contig35_445_888_-) or (bin_134_contig35_920_1582_-) or (bin_134_contig35_1632_1997_-) | -
RXN0-2382: L-Serine hydro-lyase (adding indoleglycerol-phosphate) | L-serine + indole => L-tryptophan + H2O | cytosol | - | - | -